Alcanivorax-pacificus (paromita98/RECONSTRUCTION-OF-GENOME-SCALE-METABOLIC-MODEL): cholesterol biosynthesis (diatoms)
Organism: Isoalcanivorax pacificus
8 reactions and 1 gene.

- Zymostenol → Lathosterol in the cytosol. 5alpha-Cholest-7-en-3beta-ol delta7-delta8-isomerase (EC 5.3.3.5), no gene assigned.
- H+ + O2 + NADH + Lathosterol → 2 H2O + NAD + Provitamin D3 in the cytosol. 5alpha-cholest-7-en-3beta-ol, NADH:oxygen 5-oxidoreductase (EC 1.14.19.20, 1.14.21.6), encoded by NZ_CP004387_1_651534_652598.
- H+ + O2 + NADPH + Lathosterol → 2 H2O + NADP + Provitamin D3 in the cytosol. 5alpha-cholest-7-en-3beta-ol, NADPH:oxygen 5-oxidoreductase (EC 1.14.19.20, 1.14.21.6), encoded by NZ_CP004387_1_651534_652598.
- 4alpha-Methylcholesta-8-en-3beta-ol → Methostenol in the cytosol. 4alpha-Methylcholesta-8-en-3beta-ol delta7-delta8-isomerase (EC 5.3.3.5), no gene assigned.
- Zymosterol → 5alpha-Cholesta-7,24-dien-3beta-ol in the cytosol. delta8,24-Cholestadien-3beta-ol delta7-delta8-isomerase (EC 5.3.3.5), no gene assigned.
- 4alpha-Methylfecosterol → 24-Methylene lophenol in the cytosol. rxn07315 (EC 5.3.3.5), no gene assigned.
- NADP + Episterol ⇌ NADPH + 5,7,24(28)-Ergostatrienol in the cytosol. 5alpha-cholest-7-en-3beta-ol, NAD(P)H:oxygen 5-oxidoreductase (EC 1.14.19.20, 1.14.21.6), encoded by NZ_CP004387_1_651534_652598.
- NADP + Episterol ⇌ H+ + NADPH + 5-Dehydroepisterol in the cytosol. 5alpha-cholest-7-en-3beta-ol, NAD(P)H:oxygen 5-oxidoreductase (EC 1.14.19.20, 1.14.21.6), encoded by NZ_CP004387_1_651534_652598.